Pathway: C5-Branched dibasic acid metabolism - Paenibacillus sp. FSL R7-0331
KEGG pathway paee00660
Organism: Paenibacillus sp. FSL R7-0331 (Prokaryotes > Bacteria > Bacilli > Paenibacillus)
Genes are placed on KEGG's reference pathway by orthology. The organism may not use every step.
Class: Metabolism > Carbohydrate metabolism

[Isoleucine biosynthesis, pyruvate => 2-oxobutanoate (module M00535, partly present)]
Step 1: Pyruvate => (R)-2-Methylmalate. Reaction R07399. No gene is listed for this step.
Step 2: (R)-2-Methylmalate <=> 2-Methylmaleate. (R)-2-Methylmalate <=> 2-Methylmaleate + H2O (R03896, EC 4.2.1.35). Catalysed by 3-isopropylmalate/(R)-2-methylmalate dehydratase large subunit: R70331_20125; 3-isopropylmalate/(R)-2-methylmalate dehydratase small subunit: R70331_20120.
Step 3: 2-Methylmaleate <=> D-erythro-3-Methylmalate. 2-Methylmaleate + H2O <=> D-erythro-3-Methylmalate (R03898, EC 4.2.1.35). Catalysed by 3-isopropylmalate/(R)-2-methylmalate dehydratase large subunit: R70331_20125; 3-isopropylmalate/(R)-2-methylmalate dehydratase small subunit: R70331_20120.
Step 4: D-erythro-3-Methylmalate <=> 2-Oxobutanoate. 2-Oxobutanoate + CO2 + NADH + H+ <=> D-erythro-3-Methylmalate + NAD+ (R00994, EC 1.1.1.85). Catalysed by 3-isopropylmalate dehydrogenase: R70331_06475.

[Further reactions]
* Pyruvate => (S)-2-Acetolactate. (S)-2-Acetolactate + CO2 <=> 2 Pyruvate (R00226, EC 2.2.1.6). Catalysed by acetolactate synthase I/II/III large subunit: R70331_06425, R70331_15510, R70331_20585, R70331_28785; acetolactate synthase I/III small subunit: R70331_06430.
* Itaconate <=> Itaconyl-CoA. ATP + Itaconate + CoA <=> ADP + Orthophosphate + Itaconyl-CoA (R02404, EC 6.2.1.5). Catalysed by succinyl-CoA synthetase alpha subunit: R70331_18575; succinyl-CoA synthetase beta subunit: sucC (R70331_18580).
